nim1_transposed_filled_constrained (YahyaFarooqi/AntiGEM): Glycolysis / Gluconeogenesis
Organism: Bacillus subtilis subsp. subtilis str. 168
10 reactions and 14 genes.
The model file names no subsystems; reactions are grouped by the subsystem or pathway that their identifiers have in BiGG, VMH, KEGG or MetaCyc, so a group may be only a fragment of its pathway.

reaction | equation | compartment | EC | gene rule | PMID
PGI: Glucose-6-phosphate isomerase | D-Glucose 6-phosphate → D-Fructose 6-phosphate | cytosol | 5.3.1.9 | pgi [BSU31350] | -
PFK: Phosphofructokinase | ATP + D-Fructose 6-phosphate → ADP + D-Fructose 1,6-bisphosphate + H+ | cytosol | 2.7.1.11 | pfkA [BSU29190] | -
FBA: Fructose-bisphosphate aldolase | D-Fructose 1,6-bisphosphate → Dihydroxyacetone phosphate + Glyceraldehyde 3-phosphate | cytosol | 4.1.2.13 | iolJ [BSU39670] or fbaA [BSU37120] | -
TPI: Triose-phosphate isomerase | Dihydroxyacetone phosphate → Glyceraldehyde 3-phosphate | cytosol | 5.3.1.1 | tpiA [BSU33920] | -
GAPD: Glyceraldehyde-3-phosphate dehydrogenase | Glyceraldehyde 3-phosphate + NAD+ + Phosphate → 3-Phospho-D-glyceroyl phosphate + H+ + NADH | cytosol | 1.2.1.12, 1.2.1.59 | gapA [BSU33940] | -
PGK: Phosphoglycerate kinase | 3-Phospho-D-glyceroyl phosphate + ADP → 3-Phospho-D-glycerate + ATP | cytosol | 2.7.2.3 | pgk [BSU33930] | -
PGM: Phosphoglycerate mutase | 3-Phospho-D-glycerate → D-Glycerate 2-phosphate | cytosol | 5.4.2.1, 5.4.2.11, 5.4.2.12 | pgm [BSU33910] | -
ENO: Enolase | D-Glycerate 2-phosphate → H2O + Phosphoenolpyruvate | cytosol | 4.2.1.11 | eno [BSU33900] | -
PYK: Pyruvate kinase | ADP + H+ + Phosphoenolpyruvate → ATP + Pyruvate | cytosol | 2.7.1.40 | pyk [BSU29180] | -
PDH: Pyruvate dehydrogenase | CoA + NAD+ + Pyruvate → Acetyl-CoA + CO2 + NADH | cytosol | 1.8.1.4, 1.2.1.51, 1.2.4.1, 2.3.1.12 | pdhA [BSU14580] and pdhB [BSU14590] and pdhC [BSU14600] and pdhD [BSU14610] | -